Arachidonic acid metabolism in Lactiplantibacillus plantarum ZJ316
Subsystem of 1284663.3 (emmamglass/Bacterial_Pathogens_GENRE_Database), a genome-scale metabolic model of Lactiplantibacillus plantarum ZJ316. It holds 3 reactions and 2 genes.
The model file names no subsystems; reactions are grouped by the subsystem or pathway that their identifiers have in BiGG, VMH, KEGG or MetaCyc, so a group may be only a fragment of its pathway.
Gene identifiers with a prefix, such as lpt:zj316_0423, appear to be sequence matches in KEGG and can belong to other species.

reaction | equation | compartment | EC | gene rule | PMID
rxn04841_c: Glutathione: 15-HPETE oxidoreductase | 15(S)-HPETE + 2 GSH → 15(S)-HETE + H2O + Oxidized glutathione | cytosol | 1.11.1.9 | lpt:zj316_0423 | -
rxn04840_c: Glutathione: 5-HPETE oxidoreductase | 5(S)-HPETE + 2 GSH → 5-HETE + H2O + Oxidized glutathione | cytosol | 1.11.1.9 | lpt:zj316_0423 | -
rxn33373_c: (5Z,13E)-(15S)-9alpha,11alpha,15-trihydroxyprosta-5,13- | Dinoprostone + NADPH + H+ ⇌ PGF2a + NADP | cytosol | 1.1.1.184, 1.1.1.189 | scu:SCE1572_17400 | -

Genes: lpt:zj316_0423, scu:SCE1572_17400